# Cardiolipin Biosynthesis CL(i-12:0/i-15:0/a-13:0/a-15:0)[rac] (PW597515)

Organism: Bos taurus
Category: Metabolic
Propagated by homology from PW412492

## Summary
Cardiolipin (CL) is an important component of the inner mitochondrial membrane where it constitutes about 20% of the total lipid composition. It is essential for the optimal function of numerous enzymes that are involved in mitochondrial energy metabolism (Wikipedia). Cardiolipin biosynthesis occurs mainly in the mitochondria, but there also exists an alternative synthesis route for CDP-diacylglycerol that takes place in the endoplasmic reticulum. This second route may supplement this pathway. All membrane-localized enzymes are coloured dark green in the image. First, dihydroxyacetone phosphate (or glycerone phosphate) from glycolysis is used by the cytosolic enzyme glycerol-3-phosphate dehydrogenase [NAD(+)] to synthesize sn-glycerol 3-phosphate. Second, the mitochondrial outer membrane enzyme glycerol-3-phosphate acyltransferase esterifies an acyl-group to the sn-1 position of sn-glycerol 3-phosphate to form 1-acyl-sn-glycerol 3-phosphate (lysophosphatidic acid or LPA). Third, the enzyme 1-acyl-sn-glycerol-3-phosphate acyltransferase converts LPA into phosphatidic acid (PA or 1,2-diacyl-sn-glycerol 3-phosphate) by esterifying an acyl-group to the sn-2 position of the glycerol backbone. PA is then transferred to the inner mitochondrial membrane to continue cardiolipin synthesis. Fourth, magnesium-dependent phosphatidate cytidylyltransferase catalyzes the conversion of PA into CDP-diacylglycerol. Fifth, CDP-diacylglycerol--glycerol-3-phosphate 3-phosphatidyltransferase synthesizes phosphatidylglycerophosphate (PGP). Sixth, phosphatidylglycerophosphatase and protein-tyrosine phosphatase dephosphorylates PGP to form phosphatidylglycerol (PG). Last, cardiolipin synthase catalyzes the synthesis of cardiolipin by transferring a phosphatidyl group from a second CDP-diacylglycerol to PG. It requires a divalent metal cation cofactor.

## Reactions among these elements
1. Dihydroxyacetone phosphate + NADH => Glycerol 3-phosphate + NAD; enzyme: Glycerol-3-phosphate dehydrogenase [NAD(+)], cytoplasmic (GPD1)
2. Isododecanoyl-CoA + Glycerol 3-phosphate => Coenzyme A + LysoPA(i-12:0/0:0); enzyme: Glycerol-3-phosphate acyltransferase
3. LysoPA(i-12:0/0:0) + Isopentadecanoyl-CoA => PA(i-12:0/i-15:0) + Coenzyme A; enzyme: 1-Acyl-sn-glycerol-3-phosphate acyltransferase epsilon
4. Cytidine triphosphate + PA(i-12:0/i-15:0) => Pyrophosphate + CDP-DG(i-12:0/i-15:0); enzyme: Phosphatidate cytidylyltransferase 2
5. CDP-DG(i-12:0/i-15:0) + Glycerol 3-phosphate => PGP(i-12:0/i-15:0) + Cytidine monophosphate; enzyme: CDP-diacylglycerol--glycerol-3-phosphate 3-phosphatidyltransferase, mitochondrial

## Proteins
Glycerol-3-phosphate dehydrogenase [NAD(+)], cytoplasmic (GPD1, Q5EA88); Glycerol-3-phosphate dehydrogenase [NAD(+)], cytoplasmic (GPD1, Q2HJE6); Phosphatidate cytidylyltransferase 2 (CDS2, A0JNC1); CDP-diacylglycerol--glycerol-3-phosphate 3-phosphatidyltransferase, mitochondrial (PGS1, Q2KJ28); Glycerol-3-phosphate acyltransferase; 1-Acyl-sn-glycerol-3-phosphate acyltransferase epsilon; Phosphatidylglycerophosphatase and protein-tyrosine phosphatase 1; Cardiolipin synthase

## Genes in the diagram
GPAM, AGPAT4, PTPMT1, CRLS1

## Metabolites
CDP-DG(a-13:0/a-15:0); CDP-DG(i-12:0/i-15:0); Coenzyme A; Cytidine monophosphate; Cytidine triphosphate; Dihydroxyacetone phosphate; Glycerol 3-phosphate; Hydrogen Ion; Isododecanoyl-CoA; Isopentadecanoyl-CoA; LysoPA(i-12:0/0:0); NAD; NADH; PA(i-12:0/i-15:0); PG(16:0/16:0); PGP(i-12:0/i-15:0); Phosphate; Pyrophosphate; Water